One subsystem of GECKO model of TFA model of The Consensus Genome-Scale Metabolic Model of Yeast (SchubertP/DeleteriousGenes), a genome-scale metabolic model of Saccharomyces cerevisiae S288C: 121 reactions and 5 genes.

- diphosphate [cytoplasm] => diphosphate [endoplasmic reticulum membrane] + flux forward coupling for R_PPIterm [cytoplasm]. diphosphate transport, cytoplasm-ER membrane, no gene assigned. MetaNetX MNXR103112. Closed in the default model.
- ATP [cytoplasm] + ADP [endoplasmic reticulum membrane] => ADP [cytoplasm] + ATP [endoplasmic reticulum membrane] + flux forward coupling for R_r_4624 [cytoplasm]. ATP transport (EC 2.7.4.6), no gene assigned. MetaNetX MNXR96123.
- AMP [cytoplasm] => AMP [endoplasmic reticulum membrane] + flux forward coupling for R_tx_amp_c2erm [cytoplasm]. AMP transport, cytoplasm-ER membrane, no gene assigned. MetaNetX MNXR95830.
- ATP [cytoplasm] => ATP [endoplasmic reticulum membrane] + flux forward coupling for R_tx_atp_c2erm [cytoplasm]. ATP transport, cytoplasm-ER membrane, no gene assigned. MetaNetX MNXR96140.
- CMP [cytoplasm] => CMP [endoplasmic reticulum membrane] + flux forward coupling for R_tx_cmp_c2erm [cytoplasm]. CMP transport, cytoplasm-ER membrane, no gene assigned. MetaNetX MNXR96806.
- CO2 [cytoplasm] => CO2 [endoplasmic reticulum membrane] + flux forward coupling for R_tx_co2_c2erm [cytoplasm]. CO2 transport, cytoplasm-ER membrane, no gene assigned. MetaNetX MNXR96810.
- CoA [cytoplasm] => CoA [endoplasmic reticulum membrane] + flux forward coupling for R_tx_coa_c2erm [cytoplasm]. coenzyme A transport, cytoplasm-ER membrane, no gene assigned. MetaNetX MNXR96815.
- diglyceride (1-16:0, 2-16:1) [cytoplasm] <=> diglyceride (1-16:0, 2-16:1) [endoplasmic reticulum membrane]. diglyceride (1-16:0, 2-16:1) transport, cytoplasm-ER membrane, no gene assigned.
- diglyceride (1-16:0, 2-18:1) [cytoplasm] <=> diglyceride (1-16:0, 2-18:1) [endoplasmic reticulum membrane]. diglyceride (1-16:0, 2-18:1) transport, cytoplasm-ER membrane, no gene assigned.
- diglyceride (1-16:1, 2-16:1) [cytoplasm] <=> diglyceride (1-16:1, 2-16:1) [endoplasmic reticulum membrane]. diglyceride (1-16:1, 2-16:1) transport, cytoplasm-ER membrane, no gene assigned.
- diglyceride (1-16:1, 2-18:1) [cytoplasm] <=> diglyceride (1-16:1, 2-18:1) [endoplasmic reticulum membrane]. diglyceride (1-16:1, 2-18:1) transport, cytoplasm-ER membrane, no gene assigned.
- diglyceride (1-18:0, 2-16:1) [cytoplasm] <=> diglyceride (1-18:0, 2-16:1) [endoplasmic reticulum membrane]. diglyceride (1-18:0, 2-16:1) transport, cytoplasm-ER membrane, no gene assigned.
- diglyceride (1-18:0, 2-18:1) [cytoplasm] <=> diglyceride (1-18:0, 2-18:1) [endoplasmic reticulum membrane]. diglyceride (1-18:0, 2-18:1) transport, cytoplasm-ER membrane, no gene assigned.
- diglyceride (1-18:1, 2-16:1) [cytoplasm] <=> diglyceride (1-18:1, 2-16:1) [endoplasmic reticulum membrane]. diglyceride (1-18:1, 2-16:1) transport, cytoplasm-ER membrane, no gene assigned.
- diglyceride (1-18:1, 2-18:1) [cytoplasm] <=> diglyceride (1-18:1, 2-18:1) [endoplasmic reticulum membrane]. diglyceride (1-18:1, 2-18:1) transport, cytoplasm-ER membrane, no gene assigned.
- diglyceride backbone [endoplasmic reticulum membrane] => diglyceride backbone [cytoplasm]. diglyceride transport, no gene assigned.
- laurate [cytoplasm] <=> laurate [endoplasmic reticulum membrane]. laurate transport, cytoplasm-ER membrane, no gene assigned. MetaNetX MNXR135773.
- docosanoyl-CoA [cytoplasm] <=> docosanoyl-CoA [endoplasmic reticulum membrane]. docosanoyl-CoA transport, cytoplasm-ER membrane, no gene assigned.
- ergosterol ester backbone [endoplasmic reticulum membrane] <=> ergosterol ester backbone [cytoplasm]. ergosterol ester transport, ER membrane-cytoplasm, no gene assigned.
- H+ [cytoplasm] => H+ [endoplasmic reticulum membrane] + flux forward coupling for R_tx_h_c2erm [cytoplasm]. H+ transport, cytoplasm-ER membrane, no gene assigned. MetaNetX MNXR100765.
- palmitoleate [cytoplasm] <=> palmitoleate [endoplasmic reticulum membrane]. palmitoleate transport, cytoplasm-ER membrane, no gene assigned.
- palmitoleoyl-CoA(4-) [cytoplasm] <=> palmitoleoyl-CoA(4-) [endoplasmic reticulum membrane]. palmitoleoyl-CoA transport, cytoplasm-ER membrane, no gene assigned.
- sn-2-acyl-1-lysophosphatidylinositol backbone [endoplasmic reticulum membrane] => sn-2-acyl-1-lysophosphatidylinositol backbone [cytoplasm]. sn-2-acyl-1-lysophosphatidylinositol transport, no gene assigned.
- NAD [cytoplasm] => NAD [endoplasmic reticulum membrane] + flux forward coupling for R_tx_nad_c2erm [cytoplasm]. NAD transport, cytoplasm-ER membrane, no gene assigned. MetaNetX MNXR101900.
- NADH [cytoplasm] => NADH [endoplasmic reticulum membrane] + flux forward coupling for R_tx_nadh_c2erm [cytoplasm]. NADH transport, cytoplasm-ER membrane, no gene assigned. MetaNetX MNXR101881.
- NADPH [cytoplasm] => NADPH [endoplasmic reticulum membrane] + flux forward coupling for R_tx_nadph_c2erm [cytoplasm]. NADPH transport, cytoplasm-ER membrane, no gene assigned. MetaNetX MNXR101894.
- oxygen [cytoplasm] => oxygen [endoplasmic reticulum membrane] + flux forward coupling for R_tx_o2_c2erm [cytoplasm]. O2 transport, cytoplasm-ER membrane, no gene assigned. MetaNetX MNXR102090.
- phosphatidate backbone [endoplasmic reticulum membrane] => phosphatidate backbone [cytoplasm]. phosphatidate transport, no gene assigned.
- 1-phosphatidyl-1D-myo-inositol (1-16:0, 2-16:1) [cytoplasm] <=> 1-phosphatidyl-1D-myo-inositol (1-16:0, 2-16:1) [endoplasmic reticulum membrane]. 1-phosphatidyl-1D-myo-inositol (1-16:0, 2-16:1) transport, cytoplasm-ER membrane, no gene assigned.
- 1-phosphatidyl-1D-myo-inositol (1-16:0, 2-18:1) [cytoplasm] <=> 1-phosphatidyl-1D-myo-inositol (1-16:0, 2-18:1) [endoplasmic reticulum membrane]. 1-phosphatidyl-1D-myo-inositol (1-16:0, 2-18:1) transport, cytoplasm-ER membrane, no gene assigned.
- 1-phosphatidyl-1D-myo-inositol (1-16:1, 2-16:1) [cytoplasm] <=> 1-phosphatidyl-1D-myo-inositol (1-16:1, 2-16:1) [endoplasmic reticulum membrane]. 1-phosphatidyl-1D-myo-inositol (1-16:1, 2-16:1) transport, cytoplasm-ER membrane, no gene assigned.
- 1-phosphatidyl-1D-myo-inositol (1-16:1, 2-18:1) [cytoplasm] <=> 1-phosphatidyl-1D-myo-inositol (1-16:1, 2-18:1) [endoplasmic reticulum membrane]. 1-phosphatidyl-1D-myo-inositol (1-16:1, 2-18:1) transport, cytoplasm-ER membrane, no gene assigned.
- 1-phosphatidyl-1D-myo-inositol (1-18:0, 2-16:1) [cytoplasm] <=> 1-phosphatidyl-1D-myo-inositol (1-18:0, 2-16:1) [endoplasmic reticulum membrane]. 1-phosphatidyl-1D-myo-inositol (1-18:0, 2-16:1) transport, cytoplasm-ER membrane, no gene assigned.
- 1-phosphatidyl-1D-myo-inositol (1-18:0, 2-18:1) [cytoplasm] <=> 1-phosphatidyl-1D-myo-inositol (1-18:0, 2-18:1) [endoplasmic reticulum membrane]. 1-phosphatidyl-1D-myo-inositol (1-18:0, 2-18:1) transport, cytoplasm-ER membrane, no gene assigned.
- 1-phosphatidyl-1D-myo-inositol (1-18:1, 2-16:1) [cytoplasm] <=> 1-phosphatidyl-1D-myo-inositol (1-18:1, 2-16:1) [endoplasmic reticulum membrane]. 1-phosphatidyl-1D-myo-inositol (1-18:1, 2-16:1) transport, cytoplasm-ER membrane, no gene assigned.
- 1-phosphatidyl-1D-myo-inositol (1-18:1, 2-18:1) [cytoplasm] <=> 1-phosphatidyl-1D-myo-inositol (1-18:1, 2-18:1) [endoplasmic reticulum membrane]. 1-phosphatidyl-1D-myo-inositol (1-18:1, 2-18:1) transport, cytoplasm-ER membrane, no gene assigned.
- phosphatidylcholine backbone [endoplasmic reticulum membrane] <=> phosphatidylcholine backbone [cytoplasm]. phosphatidylcholine transport, ER membrane-cytoplasm, no gene assigned. MetaNetX MNXR102406.
- phosphate [cytoplasm] => phosphate [endoplasmic reticulum membrane] + flux forward coupling for R_tx_pi_c2erm [cytoplasm]. phosphate transport, cytoplasm-ER membrane, no gene assigned. MetaNetX MNXR102871.
- phosphatidyl-L-serine backbone [endoplasmic reticulum membrane] <=> phosphatidyl-L-serine backbone [cytoplasm]. phosphatidyl-L-serine transport, ER membrane-cytoplasm, no gene assigned. MetaNetX MNXR103315.
- triglyceride backbone [endoplasmic reticulum membrane] <=> triglyceride backbone [cytoplasm]. triglyceride transport, ER membrane-cytoplasm, no gene assigned. MetaNetX MNXR104713.
- myristate [cytoplasm] <=> myristate [endoplasmic reticulum membrane]. myristate transport, cytoplasm-ER membrane, no gene assigned. MetaNetX MNXR128297.
- dolichyl phosphate [cytoplasm] <=> dolichyl phosphate [endoplasmic reticulum membrane]. dolichol phosphate transport, no gene assigned.
- diphosphate [endoplasmic reticulum membrane] => diphosphate [cytoplasm] + flux reverse coupling for R_PPIterm [cytoplasm]. diphosphate transport, cytoplasm-ER membrane (rev), no gene assigned. MetaNetX MNXR103112.
- ADP [cytoplasm] + ATP [endoplasmic reticulum membrane] => ATP [cytoplasm] + ADP [endoplasmic reticulum membrane] + flux reverse coupling for R_r_4624 [cytoplasm]. ATP transport (rev) (EC 2.7.4.6), no gene assigned. MetaNetX MNXR96123.
- AMP [endoplasmic reticulum membrane] => AMP [cytoplasm] + flux reverse coupling for R_tx_amp_c2erm [cytoplasm]. AMP transport, cytoplasm-ER membrane (rev), no gene assigned. MetaNetX MNXR95830.
- ATP [endoplasmic reticulum membrane] => ATP [cytoplasm] + flux reverse coupling for R_tx_atp_c2erm [cytoplasm]. ATP transport, cytoplasm-ER membrane (rev), no gene assigned. MetaNetX MNXR96140.
- CMP [endoplasmic reticulum membrane] => CMP [cytoplasm] + flux reverse coupling for R_tx_cmp_c2erm [cytoplasm]. CMP transport, cytoplasm-ER membrane (rev), no gene assigned. MetaNetX MNXR96806.
- CO2 [endoplasmic reticulum membrane] => CO2 [cytoplasm] + flux reverse coupling for R_tx_co2_c2erm [cytoplasm]. CO2 transport, cytoplasm-ER membrane (rev), no gene assigned. MetaNetX MNXR96810.
- CoA [endoplasmic reticulum membrane] => CoA [cytoplasm] + flux reverse coupling for R_tx_coa_c2erm [cytoplasm]. coenzyme A transport, cytoplasm-ER membrane (rev), no gene assigned. MetaNetX MNXR96815.
- H+ [endoplasmic reticulum membrane] => H+ [cytoplasm] + flux reverse coupling for R_tx_h_c2erm [cytoplasm]. H+ transport, cytoplasm-ER membrane (rev), no gene assigned. MetaNetX MNXR100765.
- NAD [endoplasmic reticulum membrane] => NAD [cytoplasm] + flux reverse coupling for R_tx_nad_c2erm [cytoplasm]. NAD transport, cytoplasm-ER membrane (rev), no gene assigned. MetaNetX MNXR101900.
- NADH [endoplasmic reticulum membrane] => NADH [cytoplasm] + flux reverse coupling for R_tx_nadh_c2erm [cytoplasm]. NADH transport, cytoplasm-ER membrane (rev), no gene assigned. MetaNetX MNXR101881.
- NADPH [endoplasmic reticulum membrane] => NADPH [cytoplasm] + flux reverse coupling for R_tx_nadph_c2erm [cytoplasm]. NADPH transport, cytoplasm-ER membrane (rev), no gene assigned. MetaNetX MNXR101894.
- oxygen [endoplasmic reticulum membrane] => oxygen [cytoplasm] + flux reverse coupling for R_tx_o2_c2erm [cytoplasm]. O2 transport, cytoplasm-ER membrane (rev), no gene assigned. MetaNetX MNXR102090.
- phosphate [endoplasmic reticulum membrane] => phosphate [cytoplasm] + flux reverse coupling for R_tx_pi_c2erm [cytoplasm]. phosphate transport, cytoplasm-ER membrane (rev), no gene assigned. MetaNetX MNXR102871.
- H2O [cytoplasm] + 0.00189156 Aquaporin-like protein 2 [cytoplasm] => H2O [endoplasmic reticulum membrane]. H2O transport, cytoplasm-ER membrane (iso1), encoded by AQY2 [YLL052C]. MetaNetX MNXR98641.
- H2O [cytoplasm] + 0.00363478 Aquaporin-1 [cytoplasm] => H2O [endoplasmic reticulum membrane]. H2O transport, cytoplasm-ER membrane (iso2), encoded by AQY1 [YPR192W]. MetaNetX MNXR98641.
- H2O [endoplasmic reticulum membrane] + 0.00189156 Aquaporin-like protein 2 [cytoplasm] => H2O [cytoplasm]. H2O transport, cytoplasm-ER membrane (iso1) (rev), encoded by AQY2 [YLL052C]. MetaNetX MNXR98641.
- H2O [endoplasmic reticulum membrane] + 0.00363478 Aquaporin-1 [cytoplasm] => H2O [cytoplasm]. H2O transport, cytoplasm-ER membrane (iso2) (rev), encoded by AQY1 [YPR192W]. MetaNetX MNXR98641.
- S-adenosyl-L-homocysteine [cytoplasm] => S-adenosyl-L-homocysteine [endoplasmic reticulum membrane] + flux forward coupling for R_tx_ahcys_c2erm [cytoplasm]. S-adenosyl-L-homocysteine transport, cytoplasm-ER membrane, no gene assigned. MetaNetX MNXR95626.
- S-adenosyl-L-homocysteine [endoplasmic reticulum membrane] => S-adenosyl-L-homocysteine [cytoplasm] + flux reverse coupling for R_tx_ahcys_c2erm [cytoplasm]. S-adenosyl-L-homocysteine transport, cytoplasm-ER membrane (rev), no gene assigned. MetaNetX MNXR95626.
- S-adenosyl-L-methionine [cytoplasm] => S-adenosyl-L-methionine [endoplasmic reticulum membrane] + flux forward coupling for R_tx_amet_c2erm [cytoplasm]. S-adenosyl-L-methionine transport, cytoplasm-ER membrane, no gene assigned. MetaNetX MNXR95809.
- S-adenosyl-L-methionine [endoplasmic reticulum membrane] => S-adenosyl-L-methionine [cytoplasm] + flux reverse coupling for R_tx_amet_c2erm [cytoplasm]. S-adenosyl-L-methionine transport, cytoplasm-ER membrane (rev), no gene assigned. MetaNetX MNXR95809.
- icosanoyl-CoA [cytoplasm] => icosanoyl-CoA [endoplasmic reticulum membrane] + flux forward coupling for R_tx_arachcoa_c2erm [cytoplasm]. icosanoyl-CoA transport, cytoplasm-ER membrane, no gene assigned.
- icosanoyl-CoA [endoplasmic reticulum membrane] => icosanoyl-CoA [cytoplasm] + flux reverse coupling for R_tx_arachcoa_c2erm [cytoplasm]. icosanoyl-CoA transport, cytoplasm-ER membrane (rev), no gene assigned.
- CDP [cytoplasm] => CDP [endoplasmic reticulum membrane] + flux forward coupling for R_tx_cdp_c2erm [cytoplasm]. CDP transport, cytoplasm-ER membrane, no gene assigned. MetaNetX MNXR96562.
- CDP [endoplasmic reticulum membrane] => CDP [cytoplasm] + flux reverse coupling for R_tx_cdp_c2erm [cytoplasm]. CDP transport, cytoplasm-ER membrane (rev), no gene assigned. MetaNetX MNXR96562.
- CDP-choline [cytoplasm] => CDP-choline [endoplasmic reticulum membrane] + flux forward coupling for R_tx_cdpchol_c2erm [cytoplasm]. CDP-choline transport, cytoplasm-ER membrane, no gene assigned. MetaNetX MNXR105436.
- CDP-choline [endoplasmic reticulum membrane] => CDP-choline [cytoplasm] + flux reverse coupling for R_tx_cdpchol_c2erm [cytoplasm]. CDP-choline transport, cytoplasm-ER membrane (rev), no gene assigned. MetaNetX MNXR105436.
- CDP-ethanolamine [cytoplasm] => CDP-ethanolamine [endoplasmic reticulum membrane] + flux forward coupling for R_tx_cdpea_c2erm [cytoplasm]. CDP-ethanolamine transport, cytoplasm-ER membrane, no gene assigned.
- CDP-ethanolamine [endoplasmic reticulum membrane] => CDP-ethanolamine [cytoplasm] + flux reverse coupling for R_tx_cdpea_c2erm [cytoplasm]. CDP-ethanolamine transport, cytoplasm-ER membrane (rev), no gene assigned.
- CTP [cytoplasm] => CTP [endoplasmic reticulum membrane] + flux forward coupling for R_tx_ctp_c2erm [cytoplasm]. CTP transport, cytoplasm-ER membrane, no gene assigned. MetaNetX MNXR96946.
- CTP [endoplasmic reticulum membrane] => CTP [cytoplasm] + flux reverse coupling for R_tx_ctp_c2erm [cytoplasm]. CTP transport, cytoplasm-ER membrane (rev), no gene assigned. MetaNetX MNXR96946.
- lauroyl-CoA [cytoplasm] => lauroyl-CoA [endoplasmic reticulum membrane] + flux forward coupling for R_tx_ddcacoa_c2erm [cytoplasm]. lauroyl-CoA transport, cytoplasm-ER membrane, no gene assigned.
- lauroyl-CoA [endoplasmic reticulum membrane] => lauroyl-CoA [cytoplasm] + flux reverse coupling for R_tx_ddcacoa_c2erm [cytoplasm]. lauroyl-CoA transport, cytoplasm-ER membrane (rev), no gene assigned.
- dihydroxyacetone phosphate [cytoplasm] => dihydroxyacetone phosphate [endoplasmic reticulum membrane] + flux forward coupling for R_tx_dhap_c2erm [cytoplasm]. dihydroxyacetone phosphate transport, cytoplasm-ER membrane, no gene assigned. MetaNetX MNXR97366.
- dihydroxyacetone phosphate [endoplasmic reticulum membrane] => dihydroxyacetone phosphate [cytoplasm] + flux reverse coupling for R_tx_dhap_c2erm [cytoplasm]. dihydroxyacetone phosphate transport, cytoplasm-ER membrane (rev), no gene assigned. MetaNetX MNXR97366.
- episterol [cytoplasm] => episterol [endoplasmic reticulum membrane] + flux forward coupling for R_tx_epist_c2erm [cytoplasm]. episterol transport, cytoplasm-ER membrane, no gene assigned. MetaNetX MNXR97944.
- episterol [endoplasmic reticulum membrane] => episterol [cytoplasm] + flux reverse coupling for R_tx_epist_c2erm [cytoplasm]. episterol transport, cytoplasm-ER membrane (rev), no gene assigned. MetaNetX MNXR97944.
- ergosterol [cytoplasm] => ergosterol [endoplasmic reticulum membrane] + flux forward coupling for R_tx_ergst_c2erm [cytoplasm]. ergosterol transport, cytoplasm-ER membrane, no gene assigned. MetaNetX MNXR97950.
- ergosterol [endoplasmic reticulum membrane] => ergosterol [cytoplasm] + flux reverse coupling for R_tx_ergst_c2erm [cytoplasm]. ergosterol transport, cytoplasm-ER membrane (rev), no gene assigned. MetaNetX MNXR97950.
- fecosterol [cytoplasm] => fecosterol [endoplasmic reticulum membrane] + flux forward coupling for R_tx_fecost_c2erm [cytoplasm]. fecosterol transport, cytoplasm-ER membrane, no gene assigned. MetaNetX MNXR99529.
- fecosterol [endoplasmic reticulum membrane] => fecosterol [cytoplasm] + flux reverse coupling for R_tx_fecost_c2erm [cytoplasm]. fecosterol transport, cytoplasm-ER membrane (rev), no gene assigned. MetaNetX MNXR99529.
- sn-glycero-3-phosphocholine [endoplasmic reticulum membrane] => sn-glycero-3-phosphocholine [cytoplasm] + flux forward coupling for R_tx_g3pc_erm2c [cytoplasm]. sn-glycero-3-phosphocholine transport, ER membrane-cytoplasm, no gene assigned. MetaNetX MNXR99874.
- sn-glycero-3-phosphocholine [cytoplasm] => sn-glycero-3-phosphocholine [endoplasmic reticulum membrane] + flux reverse coupling for R_tx_g3pc_erm2c [cytoplasm]. sn-glycero-3-phosphocholine transport, ER membrane-cytoplasm (rev), no gene assigned. MetaNetX MNXR99874.
- glycerol 3-phosphate [cytoplasm] => glycerol 3-phosphate [endoplasmic reticulum membrane] + flux forward coupling for R_tx_glyc3p_c2erm [cytoplasm]. glycerol 3-phosphate transport, cytoplasm-ER membrane, no gene assigned. MetaNetX MNXR100308.
- glycerol 3-phosphate [endoplasmic reticulum membrane] => glycerol 3-phosphate [cytoplasm] + flux reverse coupling for R_tx_glyc3p_c2erm [cytoplasm]. glycerol 3-phosphate transport, cytoplasm-ER membrane (rev), no gene assigned. MetaNetX MNXR100308.
- palmitate [cytoplasm] => palmitate [endoplasmic reticulum membrane] + flux forward coupling for R_tx_hdca_c2erm [cytoplasm]. palmitate transport, cytoplasm-ER membrane, no gene assigned. MetaNetX MNXR99101.
- palmitate [endoplasmic reticulum membrane] => palmitate [cytoplasm] + flux reverse coupling for R_tx_hdca_c2erm [cytoplasm]. palmitate transport, cytoplasm-ER membrane (rev), no gene assigned. MetaNetX MNXR99101.
- hexacosanoyl-CoA [cytoplasm] => hexacosanoyl-CoA [endoplasmic reticulum membrane] + flux forward coupling for R_tx_hexccoa_c2erm [cytoplasm]. hexacosanoyl-CoA transport, cytoplasm-ER membrane, no gene assigned. MetaNetX MNXR124347.
- hexacosanoyl-CoA [endoplasmic reticulum membrane] => hexacosanoyl-CoA [cytoplasm] + flux reverse coupling for R_tx_hexccoa_c2erm [cytoplasm]. hexacosanoyl-CoA transport, cytoplasm-ER membrane (rev), no gene assigned. MetaNetX MNXR124347.
- myo-inositol [cytoplasm] => myo-inositol [endoplasmic reticulum membrane] + flux forward coupling for R_tx_inost_c2erm [cytoplasm]. myo-inositol transport, cytoplasm-ER membrane, no gene assigned. MetaNetX MNXR100848.
- myo-inositol [endoplasmic reticulum membrane] => myo-inositol [cytoplasm] + flux reverse coupling for R_tx_inost_c2erm [cytoplasm]. myo-inositol transport, cytoplasm-ER membrane (rev), no gene assigned. MetaNetX MNXR100848.
- lanosterol [cytoplasm] => lanosterol [endoplasmic reticulum membrane] + flux forward coupling for R_tx_lanost_c2erm [cytoplasm]. lanosterol transport, cytoplasm-ER membrane, no gene assigned. MetaNetX MNXR101014.
- lanosterol [endoplasmic reticulum membrane] => lanosterol [cytoplasm] + flux reverse coupling for R_tx_lanost_c2erm [cytoplasm]. lanosterol transport, cytoplasm-ER membrane (rev), no gene assigned. MetaNetX MNXR101014.
- malonyl-CoA [cytoplasm] => malonyl-CoA [endoplasmic reticulum membrane] + flux forward coupling for R_tx_malcoa_c2erm [cytoplasm]. malonyl-CoA transport, cytoplasm-ER membrane, no gene assigned.
- malonyl-CoA [endoplasmic reticulum membrane] => malonyl-CoA [cytoplasm] + flux reverse coupling for R_tx_malcoa_c2erm [cytoplasm]. malonyl-CoA transport, cytoplasm-ER membrane (rev), no gene assigned.
- NADP(+) [cytoplasm] => NADP(+) [endoplasmic reticulum membrane] + flux forward coupling for R_tx_nadp_c2erm [cytoplasm]. NADP(+) transport, cytoplasm-ER membrane, no gene assigned. MetaNetX MNXR101896.
- NADP(+) [endoplasmic reticulum membrane] => NADP(+) [cytoplasm] + flux reverse coupling for R_tx_nadp_c2erm [cytoplasm]. NADP(+) transport, cytoplasm-ER membrane (rev), no gene assigned. MetaNetX MNXR101896.
- stearate [cytoplasm] => stearate [endoplasmic reticulum membrane] + flux forward coupling for R_tx_ocdca_c2erm [cytoplasm]. stearate transport, cytoplasm-ER membrane, no gene assigned. MetaNetX MNXR99109.
- stearate [endoplasmic reticulum membrane] => stearate [cytoplasm] + flux reverse coupling for R_tx_ocdca_c2erm [cytoplasm]. stearate transport, cytoplasm-ER membrane (rev), no gene assigned. MetaNetX MNXR99109.
- oleoyl-CoA [cytoplasm] => oleoyl-CoA [endoplasmic reticulum membrane] + flux forward coupling for R_tx_ocdce9coa_c2erm [cytoplasm]. oleoyl-CoA transport, cytoplasm-ER membrane, no gene assigned. MetaNetX MNXR128426.
- oleoyl-CoA [endoplasmic reticulum membrane] => oleoyl-CoA [cytoplasm] + flux reverse coupling for R_tx_ocdce9coa_c2erm [cytoplasm]. oleoyl-CoA transport, cytoplasm-ER membrane (rev), no gene assigned. MetaNetX MNXR128426.
- oleate [cytoplasm] => oleate [endoplasmic reticulum membrane] + flux forward coupling for R_tx_ocdcea_c2erm [cytoplasm]. oleate transport, cytoplasm-ER membrane, no gene assigned. MetaNetX MNXR99110.
- oleate [endoplasmic reticulum membrane] => oleate [cytoplasm] + flux reverse coupling for R_tx_ocdcea_c2erm [cytoplasm]. oleate transport, cytoplasm-ER membrane (rev), no gene assigned. MetaNetX MNXR99110.
- phosphatidylethanolamine backbone [endoplasmic reticulum membrane] + 5.21135 Phospholipid-transporting ATPase NEO1 [cytoplasm] => phosphatidylethanolamine backbone [cytoplasm]. phosphatidylethanolamine transport, ER membrane-cytoplasm, encoded by NEO1 [YIL048W]. MetaNetX MNXR102505.
- phosphatidylethanolamine backbone [cytoplasm] + 5.79039 Phospholipid-transporting ATPase NEO1 [cytoplasm] => phosphatidylethanolamine backbone [endoplasmic reticulum membrane]. phosphatidylethanolamine transport, ER membrane-cytoplasm (rev), encoded by NEO1 [YIL048W]. MetaNetX MNXR102505.
- palmitoyl-CoA [cytoplasm] => palmitoyl-CoA [endoplasmic reticulum membrane] + flux forward coupling for R_tx_pmtcoa_c2erm [cytoplasm]. palmitoyl-CoA transport, cytoplasm-ER membrane, no gene assigned. MetaNetX MNXR103046.
- palmitoyl-CoA [endoplasmic reticulum membrane] => palmitoyl-CoA [cytoplasm] + flux reverse coupling for R_tx_pmtcoa_c2erm [cytoplasm]. palmitoyl-CoA transport, cytoplasm-ER membrane (rev), no gene assigned. MetaNetX MNXR103046.
- stearoyl-CoA [cytoplasm] => stearoyl-CoA [endoplasmic reticulum membrane] + flux forward coupling for R_tx_stcoa_c2erm [cytoplasm]. stearoyl-CoA transport, cytoplasm-ER membrane, no gene assigned. MetaNetX MNXR104598.
- stearoyl-CoA [endoplasmic reticulum membrane] => stearoyl-CoA [cytoplasm] + flux reverse coupling for R_tx_stcoa_c2erm [cytoplasm]. stearoyl-CoA transport, cytoplasm-ER membrane (rev), no gene assigned. MetaNetX MNXR104598.
- myristoyl-CoA [cytoplasm] => myristoyl-CoA [endoplasmic reticulum membrane] + flux forward coupling for R_tx_tdcoa_c2erm [cytoplasm]. myristoyl-CoA transport, cytoplasm-ER membrane, no gene assigned.
- myristoyl-CoA [endoplasmic reticulum membrane] => myristoyl-CoA [cytoplasm] + flux reverse coupling for R_tx_tdcoa_c2erm [cytoplasm]. myristoyl-CoA transport, cytoplasm-ER membrane (rev), no gene assigned.
- tetracosanoyl-CoA [cytoplasm] => tetracosanoyl-CoA [endoplasmic reticulum membrane] + flux forward coupling for R_tx_ttccoa_c2erm [cytoplasm]. tetracosanoyl-CoA transport, cytoplasm-ER membrane, no gene assigned. MetaNetX MNXR137463.
- tetracosanoyl-CoA [endoplasmic reticulum membrane] => tetracosanoyl-CoA [cytoplasm] + flux reverse coupling for R_tx_ttccoa_c2erm [cytoplasm]. tetracosanoyl-CoA transport, cytoplasm-ER membrane (rev), no gene assigned. MetaNetX MNXR137463.
- zymosterol [cytoplasm] => zymosterol [endoplasmic reticulum membrane] + flux forward coupling for R_tx_zymst_c2erm [cytoplasm]. zymosterol transport, cytoplasm-ER membrane, no gene assigned. MetaNetX MNXR105285.
- zymosterol [endoplasmic reticulum membrane] => zymosterol [cytoplasm] + flux reverse coupling for R_tx_zymst_c2erm [cytoplasm]. zymosterol transport, cytoplasm-ER membrane (rev), no gene assigned. MetaNetX MNXR105285.
- L-serine [cytoplasm] + 1.8549 High-affinity glutamine permease [cytoplasm] => L-serine [endoplasmic reticulum membrane] + flux forward coupling for R_tx_ser__L_c2erm [cytoplasm]. L-serine transport, cytoplasm-ER membrane (iso1), encoded by GNP1 [YDR508C]. MetaNetX MNXR104354.
- L-serine [endoplasmic reticulum membrane] + 1.8549 High-affinity glutamine permease [cytoplasm] => L-serine [cytoplasm] + flux reverse coupling for R_tx_ser__L_c2erm [cytoplasm]. L-serine transport, cytoplasm-ER membrane (rev) (iso1), encoded by GNP1 [YDR508C]. MetaNetX MNXR104354.
- L-serine [cytoplasm] + 1.48926 General amino-acid permease GAP1 [cytoplasm] => L-serine [endoplasmic reticulum membrane] + flux forward coupling for R_tx_ser__L_c2erm [cytoplasm]. L-serine transport, cytoplasm-ER membrane (iso2), encoded by GAP1 [YKR039W]. MetaNetX MNXR104354.
- L-serine [endoplasmic reticulum membrane] + 1.65474 General amino-acid permease GAP1 [cytoplasm] => L-serine [cytoplasm] + flux reverse coupling for R_tx_ser__L_c2erm [cytoplasm]. L-serine transport, cytoplasm-ER membrane (rev) (iso2), encoded by GAP1 [YKR039W]. MetaNetX MNXR104354.

Subsystem: Transport [c, erm]